blankName (saracardoso/Metabolic_Models): Pyruvate metabolism
Organism: Homo sapiens
33 reactions and 47 genes.

- acetaldehyde + H2O + NAD+ => acetate + 2 H+ + NADH in the cytosol. MAR01568 (EC 1.2.1.4, 1.2.1.5), encoded by ALDH3B1 or ALDH3A1 or ALDH3B2 or ALDH1A3. PMID 11790142, 2060039, 2549038, 4387261, 8155713, 8328987. Closed in the default model.
- malate + NAD+ => CO2 + NADH + pyruvate in the mitochondria. MAR04087 (EC 1.1.1.38, 1.1.1.39), encoded by ME2 or ME3. PMID 15989682, 16171388, 4407365, 4778267, 7757881, 8106447. Closed in the default model.
- ATP + HCO3- + pyruvate => ADP + H+ + OAA + Pi in the mitochondria. MAR04143 (EC 6.4.1.1), encoded by PC. PMID 12437512, 7918683.
- GTP + OAA => CO2 + GDP + PEP in the mitochondria. MAR04103 (EC 4.1.1.32), encoded by PCK2. PMID 11851336, 14505680, 728402, 8325643, 8645161. Closed in the default model.
- H+ + NADH + pyruvate => L-lactate + NAD+ in the mitochondria. MAR04280 (EC 1.1.1.27), encoded by LDHB or LDHA or UEVLD or LDHC or LDHAL6A or LDHAL6B. PMID 12042361, 17045662, 7449128, 9927705, 18253497. Closed in the default model.
- malate + NADP+ => CO2 + NADPH + pyruvate in the cytosol. MAR04089 (EC 1.1.1.38, 1.1.1.40), encoded by RWDD2A or ME1. PMID 15989682, 16171388, 1935931, 4407365, 4778267, 7757881, 8106447. Closed in the default model.
- D-lactate + NAD+ <=> H+ + NADH + pyruvate in the cytosol. MAR08512 (EC 1.1.2.4), encoded by LDHD.
- malate + NADP+ => CO2 + NADPH + pyruvate in the mitochondria. MAR04091 (EC 1.1.1.38, 1.1.1.40), encoded by ME2 or ME3. PMID 15989682, 16171388, 1935931, 4407365, 4778267, 7757881, 8106447. Closed in the default model.
- acetyl-CoA + H2O => acetate + CoA + H+ in the cytosol. MAR04093 (EC 3.1.2.1), encoded by ACOT12. PMID 11322891, 12545200, 16951743, 34392, 6151837, 7696329. Closed in the default model.
- acetyl-CoA + H2O => acetate + CoA + H+ in the mitochondria. MAR04095 (EC 3.1.2.1), encoded by ACOT12. PMID 11322891, 12545200, 16951743, 34392, 6151837, 7696329. Closed in the default model.
- GTP + OAA => CO2 + GDP + PEP in the cytosol. MAR04101 (EC 4.1.1.32), encoded by PCK1. PMID 11851336, 14505680, 728402, 8325643, 8645161. Closed in the default model.
- CDP + H+ + PEP => CTP + pyruvate in the cytosol. MAR04193 (EC 2.7.1.40), encoded by PKM or PKLR. PMID 1009117, 7154942.
- acetone + H+ + NADPH + O2 => H2O + hydroxyacetone + NADP+ in the cytosol. MAR08498, encoded by CYP2E1. Closed in the default model.
- H+ + hydroxyacetone + NADPH + O2 => 2 H2O + methylglyoxal + NADP+ in the cytosol. MAR08499, encoded by CYP2E1. Closed in the default model.
- GSH + methylglyoxal => (R)-S-lactoylglutathione in the cytosol. MAR03853 (EC 4.4.1.5), encoded by GLO1 or GLOD4.
- (R)-S-lactoylglutathione + H2O => D-lactate + GSH + H+ in the cytosol. MAR03857 (EC 3.1.2.6), encoded by HAGH or HAGHL.
- D-lactate [cytosol] + 2 ferricytochrome C [mitochondria] => 2 ferrocytochrome C [mitochondria] + 2 H+ [cytosol] + pyruvate [cytosol]. MAR03859 (EC 1.1.2.4), encoded by LDHD or CYB5D1. Closed in the default model.
- (R)-S-lactoylglutathione + H+ + NADH <=> D-lactaldehyde + GSH + NAD+ in the cytosol. MAR08502 (EC 1.1.1.1), encoded by ADHFE1 or ADH6 or ADH1A or ADH7 or ADH1B or ADH5 or ADH4 or ADH1C.
- D-lactaldehyde + H2O + NAD+ => D-lactate + 2 H+ + NADH in the cytosol. MAR08504 (EC 1.2.1.3), encoded by ALDH3A2 or ALDH2 or ALDH1B1 or ALDH9A1 or ALDH7A1. Closed in the default model.
- D-lactaldehyde + H+ + NADPH => NADP+ + propane-1,2-diol in the cytosol. MAR08509 (EC 1.1.1.21, 1.1.1.2), encoded by AKR7A2 or AKR1B1 or AKR1A1.
- NAD+ + propane-1,2-diol => D-lactaldehyde + H+ + NADH in the cytosol. MAR08507, encoded by ADHFE1 or ADH6 or PTGR3 or ADH1A or ADH7 or ADH1B or ADH5 or ADH4 or ADH1C. Closed in the default model.
- NAD+ + propane-1,2-diol => H+ + lactaldehyde + NADH in the cytosol. MAR08508, encoded by ADHFE1 or ADH6 or PTGR3 or ADH1A or ADH7 or ADH1B or ADH5 or ADH4 or ADH1C. Closed in the default model.
- H+ + lactaldehyde + NADPH => NADP+ + propane-1,2-diol in the cytosol. MAR03855 (EC 1.1.1.21), encoded by AKR1B1 or AKR1B10. Closed in the default model.
- H2O + lactaldehyde + NAD+ => 2 H+ + L-lactate + NADH in the cytosol. MAR08503 (EC 1.2.1.4, 1.2.1.5), encoded by ALDH3B1 or ALDH3A2 or ALDH3A1 or ALDH3B2 or ALDH9A1 or ALDH7A1 or ALDH1A3. Closed in the default model.
- 2 ferricytochrome C [mitochondria] + L-lactate [cytosol] => 2 ferrocytochrome C [mitochondria] + 2 H+ [cytosol] + pyruvate [cytosol]. MAR08514 (EC 1.1.2.4), encoded by LDHD or CYB5D1. Closed in the default model.
- H+ + methylglyoxal + NADH => lactaldehyde + NAD+ in the cytosol. MAR03854 (EC 1.1.1.21), encoded by AKR1B1 or AKR1B10. Closed in the default model.
- H+ + methylglyoxal + NADPH => hydroxyacetone + NADP+ in the cytosol. MAR08497 (EC 1.1.1.21, 1.1.1.2), encoded by AKR7A2 or AKR1B1 or AKR1A1.
- H+ + hydroxyacetone + NADPH => NADP+ + propane-1,2-diol in the cytosol. MAR08500 (EC 1.1.1.21, 1.1.1.2), encoded by AKR7A2 or AKR1B1 or AKR1A1.
- H+ + methylglyoxal + NADPH => D-lactaldehyde + NADP+ in the cytosol. MAR08501 (EC 1.1.1.79, 1.1.1.81), encoded by GRHPR.
- H2O + lactaldehyde + NAD+ => 2 H+ + L-lactate + NADH in the mitochondria. MAR08506 (EC 1.2.1.3), encoded by ALDH3A2 or ALDH2 or ALDH1B1 or ALDH9A1 or ALDH7A1. Closed in the default model.
- (R)-S-lactoylglutathione + H2O => D-lactate + GSH + H+ in the mitochondria. MAR08511 (EC 3.1.2.6), encoded by HAGH or HAGHL.
- DHAP => methylglyoxal + Pi in the cytosol. MAR08516, encoded by AUH. Closed in the default model.
- GAP => methylglyoxal + Pi in the cytosol. MAR08517 (EC 4.2.3.3), no gene assigned. Closed in the default model.